gimme_output (diCenzo-GC/Tn-Core): Pentose phosphate pathway
Organism: an organism or community that the file does not name
18 reactions and 30 genes.
The model file names no subsystems; reactions are grouped by the subsystem or pathway that their identifiers have in BiGG, VMH, KEGG or MetaCyc, so a group may be only a fragment of its pathway.

- deoxyribose-1-phosphate <-> deoxyribose-5-phosphate in the cytosol. 2-Deoxy-D-ribose 1-phosphate 1,5-phosphomutase (EC 5.4.2.7), encoded by smc04119. PROTEIN_ASSOCIATION:deoB;KEGG_RID:R02749;PROTEIN_CLASS:5.4.2.7
- deoxyribose-5-phosphate -> Acetaldehyde + Glyceraldehyde3-phosphate in the cytosol. 2-Deoxy-D-ribose-5-phosphate acetaldehyde-lyase (EC 4.1.2.4), encoded by smc02333 or smb21300. PROTEIN_ASSOCIATION:(smc02333 or deoC);KEGG_RID:R01066;PROTEIN_CLASS:4.1.2.4 Closed in the default model.
- Glyceraldehyde3-phosphate + Sedoheptulose7-phosphate <-> D-Xylulose5-phosphate + ribose-5-phosphate in the cytosol. Sedoheptulose-7-phosphate:D-glyceraldehyde-3-phosphate (EC 2.2.1.1), encoded by (smc03978 or smb20200 or smc02342) or smc00269 or smc00270. PROTEIN_ASSOCIATION:((tkt2 or cbbT or tkt1) or smc00269 or smc00270);KEGG_RID:R01641;PROTEIN_CLASS:2.2.1.1
- ATP + ribose-5-phosphate <-> AMP + PRPP in the cytosol. ATP:D-ribose-5-phosphate pyrophosphotransferase (EC 2.7.6.1), encoded by smc02686. PROTEIN_ASSOCIATION:prsA;KEGG_RID:R01049;PROTEIN_CLASS:2.7.6.1
- ribose-5-phosphate <-> D-Ribulose5-phosphate in the cytosol. D-Ribose-5-phosphate ketol-isomerase (EC 5.3.1.6), encoded by (smc01613 or smb20371) or smc00152. PROTEIN_ASSOCIATION:((rpiB or smb20371) or rpiA);KEGG_RID:R01056;PROTEIN_CLASS:5.3.1.6
- D-Ribulose5-phosphate <-> D-Xylulose5-phosphate in the cytosol. D-Ribulose-5-phosphate 3-epimerase (EC 5.1.3.1), encoded by smc00511 or smb20195. PROTEIN_ASSOCIATION:(rpe or ppe);KEGG_RID:R01529;PROTEIN_CLASS:5.1.3.1
- H+ + D-Xylulose5-phosphate + Phosphate -> Acetylphosphate + H2O + Glyceraldehyde3-phosphate in the cytosol. D-Xylulose 5-phosphate D-glyceraldehyde-3-phosphate-lyase (EC 4.1.2.22, 4.1.2.9), encoded by sma1084 or smc04146. PROTEIN_ASSOCIATION:(sma1084 or smc04146);KEGG_RID:R01621;PROTEIN_CLASS:4.1.2.9 Closed in the default model.
- Glyceraldehyde3-phosphate + Sedoheptulose7-phosphate <-> D-fructose-6-phosphate + D-Erythrose4-phosphate in the cytosol. Sedoheptulose-7-phosphate:D-glyceraldehyde-3-phosphate (EC 2.2.1.2), encoded by smc02495. PROTEIN_ASSOCIATION:smc02495;KEGG_RID:R08575;PROTEIN_CLASS:2.2.1.2
- 2-Keto-3-deoxy-6-phosphogluconate <-> Glyceraldehyde3-phosphate + Pyruvate in the cytosol. 2-dehydro-3-deoxy-D-gluconate-6-phosphate (EC 4.1.2.-, 4.1.2.14), encoded by smc02043 or smc03153. PROTEIN_ASSOCIATION:(eda1 or eda2);KEGG_RID:R05605;PROTEIN_CLASS:4.1.2.14
- Ribose 1-phosphate <-> ribose-5-phosphate in the cytosol. D-Ribose 1,5-phosphomutase (EC 5.4.2.2, 5.4.2.7), encoded by smc04119. PROTEIN_ASSOCIATION:deoB;KEGG_RID:R01057;PROTEIN_CLASS:5.4.2.7
- NADP + beta-D-Glucose 6-phosphate <-> H+ + NADPH + 6-phospho-D-glucono-1-5-lactone in the cytosol. beta-D-Glucose-6-phosphate:NADP+ 1-oxoreductase (EC 1.1.1.49), encoded by smc03070. PROTEIN_ASSOCIATION:zwf;KEGG_RID:R02736;PROTEIN_CLASS:1.1.1.49
- H2O + 6-phospho-D-glucono-1-5-lactone -> H+ + 6-Phospho-D-gluconate in the cytosol. 6-Phospho-D-glucono-1,5-lactone lactonohydrolase (EC 3.1.1.31), encoded by smc03069. PROTEIN_ASSOCIATION:pgl;KEGG_RID:R02035;PROTEIN_CLASS:3.1.1.31
- 6-Phospho-D-gluconate -> H2O + 2-Keto-3-deoxy-6-phosphogluconate in the cytosol. 6-Phospho-D-gluconate hydro-lyase (EC 4.2.1.12), encoded by smc03068 or sma0235. PROTEIN_ASSOCIATION:(edd or sma0235);KEGG_RID:R02036;PROTEIN_CLASS:4.2.1.12
- NADP + 6-Phospho-D-gluconate -> CO2 + NADPH + D-Ribulose5-phosphate in the cytosol. 6-Phospho-D-gluconate:NADP+ 2-oxidoreductase (decarboxylating) (EC 1.1.1.351, 1.1.1.44), encoded by smc04262. PROTEIN_ASSOCIATION:gnd;KEGG_RID:R01528;PROTEIN_CLASS:1.1.1.44 Closed in the default model.
- ATP + D-Ribose -> ADP + ribose-5-phosphate in the cytosol. ATP:D-ribose 5-phosphotransferase (EC 2.7.1.15), encoded by smc01103. PROTEIN_ASSOCIATION:rbsK;KEGG_RID:R01051;PROTEIN_CLASS:2.7.1.15 Closed in the default model.
- GLCN -> H2O + 2-keto-3-deoxygluconate in the cytosol. D-gluconate hydro-lyase (EC 4.2.1.140, 4.2.1.39), encoded by sma0064 or smb20510. PROTEIN_ASSOCIATION:(sma0064 or dgoA);KEGG_RID:R01538;PROTEIN_CLASS:4.2.1.39 Closed in the default model.
- ATP + 2-keto-3-deoxygluconate -> ADP + 2-Keto-3-deoxy-6-phosphogluconate in the cytosol. ATP:2-dehydro-3-deoxy-D-gluconate 6-phosphotransferase (EC 2.7.1.178, 2.7.1.45), encoded by smc01531. PROTEIN_ASSOCIATION:kdgK;KEGG_RID:R01541;PROTEIN_CLASS:2.7.1.45 Closed in the default model.
- ATP + GLCN -> ADP + 6-Phospho-D-gluconate in the cytosol. ATP:D-Gluconate 6-phosphotransferase (EC 2.7.1.12), encoded by smb21119 or smb21355. PROTEIN_ASSOCIATION:(gntK or smb21355);KEGG_RID:R01737;PROTEIN_CLASS:2.7.1.12 Closed in the default model.